Glycerolipid metabolism in Corynebacterium urealyticum DSM 7111
Subsystem of 1267754.3 (emmamglass/PATHGENN), a genome-scale metabolic model of Corynebacterium urealyticum DSM 7111. It holds 7 reactions and 13 genes.
The model file names no subsystems; reactions are grouped by the subsystem or pathway that their identifiers have in BiGG, VMH, KEGG or MetaCyc, so a group may be only a fragment of its pathway.
Identifiers like cur:cu0155 are KEGG genes, often of other species, which seem to stand in for this genome's matching genes.

1. Acyl-Coa:1,2-Diacyl-Sn-Glycerol O-Acyltransferase, EC 2.3.1.20
   Triglyceride + CoA <=> Acyl-CoA + 1,2-Diacyl-sn-glycerol  (cytosol)
   Genes: cur:cu0155 or car:cauri_0252 or gom:D7316_03457 or gor:KTR9_0207

2. ATP:1,2-diacylglycerol 3-phosphotransferase, EC 2.7.1.107
   1,2-Diacyl-sn-glycerol + ATP <=> 1,2-diacyl-sn-glycerol 3-phosphate + ADP + H+  (cytosol)
   Genes: bcn:Bcen_1660 or apr:Apre_0330

3. Diacylglycerol Acylhydrolase, EC 3.1.1.3, 3.1.1.79
   H2O + 1,2-Diacyl-sn-glycerol <=> Glyceride + Carboxylic acid + H+  (cytosol)
   Genes: cgt:cgR_1543 or mab:MAB_4351

4. Monoacylglycerol Acylhydrolase, EC 3.1.1.23, 3.1.1.79
   H2O + Glyceride <=> Carboxylic acid + H+ + Glycerol  (cytosol)
   Genes: dex:HWD60_17320

5. ATP:glycerol 3-phosphotransferase, EC 2.7.1.30
   ATP + Glycerol <=> ADP + H+ + Glycerol-3-phosphate  (cytosol)
   Genes: cur:cu0444

6. Sn-Glycerol-3-Phosphate Phosphohydrolase, EC 3.1.3.21
   Glycerol-3-phosphate + H2O => Glycerol + Phosphate  (cytosol)
   Genes: goc:CXX93_11560 or cur:cu1099 or vpn:A21D_00453

7. Triacylglycerol acylhydrolase, EC 3.1.1.3
   H2O + Triglyceride <=> 1,2-Diacyl-sn-glycerol + Fatty acid + H+  (cytosol)
   Genes: cgt:cgR_1543 or mab:MAB_4351

Genes: goc:CXX93_11560, cur:cu1099, vpn:A21D_00453, bcn:Bcen_1660, apr:Apre_0330, cur:cu0155, car:cauri_0252, gom:D7316_03457, gor:KTR9_0207, cur:cu0444, cgt:cgR_1543, mab:MAB_4351, dex:HWD60_17320